BO (cumbof/muODE): L-valine degradation I
Organism: an organism or community that the file does not name
6 reactions and 4 genes.

1. L-Leucine:2-oxoglutarate aminotransferase, EC 2.6.1.42
   2-Oxoglutarate + L-Leucine ⇌ L-Glutamate + 4MOP  (cytosol)
   Genes: CP012938_1_1104 or CP012938_1_3938

2. L-Valine:2-oxoglutarate aminotransferase, EC 2.6.1.42
   2-Oxoglutarate + L-Valine ⇌ L-Glutamate + 3-Methyl-2-oxobutanoate  (cytosol)
   Genes: CP012938_1_1104 or CP012938_1_3938

3. L-Isoleucine:2-oxoglutarate aminotransferase, EC 2.6.1.42
   2-Oxoglutarate + L-Isoleucine ⇌ L-Glutamate + 3MOP  (cytosol)
   Genes: CP012938_1_1104 or CP012938_1_3938

4. (S)-3-methyl-2-oxopentanoate:NAD+ 2-oxidoreductase (CoA-methylbutanoylating), EC 1.2.1.25
   NAD + CoA + 3MOP → CO2 + NADH + 2-Methylbutyryl-CoA  (cytosol)
   Genes: CP012938_1_156 or CP012938_1_157

5. 3-methyl-2-oxobutanoate:NAD+ oxidoreductase (CoA-mehtylpropanoylating), EC 1.2.1.25
   NAD + CoA + 3-Methyl-2-oxobutanoate → CO2 + NADH + Isobutyryl-CoA  (cytosol)
   Genes: CP012938_1_156 or CP012938_1_157

6. 4-methyl-2-oxopentanoate:NAD+ oxidoreductase (CoA-mehtylpropanoylating), EC 1.2.1.25
   NAD + CoA + 4MOP → CO2 + NADH + Isovaleryl-CoA  (cytosol)
   Genes: CP012938_1_156 or CP012938_1_157

Genes: CP012938_1_1104, CP012938_1_3938, CP012938_1_156, CP012938_1_157